agita_genomic (mishakula-group/Dechloromonas_agitata_GSM): lipid IVA biosynthesis
Organism: an organism or community that the file does not name
6 reactions and 6 genes.

1. (R)-3-Hydroxytetradecanoly-[acyl-carrier-protein]:UDP-N-acetyl-glucosamine 3-O-(3-hydroxytetradecanoyl)transferase (UAGAAT), EC 2.3.1.129
   UDP-N-acetylglucosamine-c0 + (R)-3-Hydroxytetradecanoyl-[acyl-carrier-protein]-c0 -> UDP-3-O-(beta-hydroxymyristoyl)-N-acetylglucosamine-c0 + ACP-c0  (cytosol)
   Genes: NZ_KI912532_1_2838541_2837777

2. UDP-3-O-[(3R)-3-hydroxymyristoyl]-N-acetylglucosamine amidohydrolase (UHGADA), EC 3.5.1.108
   H2O-c0 + UDP-3-O-(beta-hydroxymyristoyl)-N-acetylglucosamine-c0 <-> Acetate-c0 + UDP-3-O-(beta-hydroxymyristoyl)-D-glucosamine-c0  (cytosol)
   Genes: NZ_KI912532_1_1694923_1695825

3. (3R)-3-hydroxymyristoyl-[acyl-carrier protein]:UDP-3-O-[(3R)-3-hydroxymyristoyl]-alpha-D-glucosamine N-acetyltransferase (U23GAAT), EC 2.3.1.191
   UDP-3-O-(beta-hydroxymyristoyl)-D-glucosamine-c0 + (R)-3-Hydroxytetradecanoyl-[acyl-carrier-protein]-c0 -> H+-c0 + UDP-2,3-bis(3-hydroxytetradecanoyl)glucosamine-c0 + ACP-c0  (cytosol)
   Genes: NZ_KI912532_1_2840004_2839015

4. UDP-2,3-bis[(3R)-3-hydroxymyristoyl]-alpha-D-glucosamine 2,3-bis[(3R)-3-hydroxymyristoyl]-beta-D-glucosaminyl 1-phosphate phosphohydrolase (USHD), EC 3.6.1.54
   H2O-c0 + UDP-2,3-bis(3-hydroxytetradecanoyl)glucosamine-c0 -> 2 H+-c0 + UMP-c0 + Lipid X-c0  (cytosol)
   Genes: NZ_KI912532_1_60719_61399

5. UDP-2,3-bis(3-hydroxytetradecanoyl)glucosamine:2,3-bis-(3-hydroxytetradecanoyl)-alpha-D-glucosaminyl-1-phosphate 2,3-bis(3-hydroxytetradecanoyl)-glucosaminyltransferase (LPADSS), EC 2.4.1.182
   UDP-2,3-bis(3-hydroxytetradecanoyl)glucosamine-c0 + Lipid X-c0 <-> UDP-c0 + Lipid A disaccharide-c0  (cytosol)
   Genes: NZ_KI912532_1_2837760_2836627

6. ATP:2,3,2',3'-tetrakis(3-hydroxytetradecanoyl)-D-glucosaminyl-beta-D-1,6-glucosaminyl-alpha-phosphate 4-O'-phosphotransferase (TDSK), EC 2.7.1.130
   ATP-c0 + Lipid A disaccharide-c0 -> H+-c0 + ADP-c0 + Lipid IV(A)-c0  (cytosol)
   Genes: NZ_KI912532_1_3552962_3551958

Genes: NZ_KI912532_1_60719_61399, NZ_KI912532_1_1694923_1695825, NZ_KI912532_1_2837760_2836627, NZ_KI912532_1_3552962_3551958, NZ_KI912532_1_2840004_2839015, NZ_KI912532_1_2838541_2837777